Citric Acid Cycle in an organism or community that the file does not name
Subsystem of CfelisWinnie (maureencarey/paradigm), a genome-scale metabolic model of an organism or community that the file does not name. It holds 11 reactions and 10 genes.
The model file names no subsystems; reactions are grouped by the subsystem or pathway that their identifiers have in BiGG, VMH, KEGG or MetaCyc, so a group may be only a fragment of its pathway.

reaction | equation | compartment | EC | gene rule | PMID
Succinyl-CoA synthetase (ADP-forming) | ATP + Coenzyme A + Succinate => ADP + Phosphate + Succinyl-CoA | cytosol | 6.2.1.5 | (CF001407.mRNA-p1 [CF001407_._mRNA-p1] and CF002660.mRNA-p1 [CF002660_._mRNA-p1]) or CF001407.mRNA-p1 [CF001407_._mRNA-p1] or CF002660.mRNA-p1 [CF002660_._mRNA-p1] | -
Oxoglutarate dehydrogenase (dihydrolipoamide S-succinyltransferase) | Coenzyme A + S Succinyldihydrolipoamide => Dihydrolipoamide + Succinyl-CoA | cytosol | 2.3.1.61 | CF002999.mRNA-p1 [CF002999_._mRNA-p1] | -
Succinate dehydrogenase | Flavin adenine dinucleotide oxidized + Succinate => Flavin adenine dinucleotide reduced + Fumarate | cytosol | 1.3.5.1 | - | -
Fumarase | Fumarate + H2O => L-Malate | cytosol | 4.2.1.2 | CF000126.mRNA-p1 [CF000126_._mRNA-p1] | -
Malate dehydrogenase | L-Malate + Nicotinamide adenine dinucleotide => H+ + Nicotinamide adenine dinucleotide - reduced + Oxaloacetate | cytosol | 1.1.1.37, 1.1.1.299 | CF002349.mRNA-p1 [CF002349_._mRNA-p1] | -
Citrate synthase | Acetyl-CoA + H2O + Oxaloacetate => Citrate + Coenzyme A + H+ | cytosol | 2.3.3.1, 2.3.3.16, 2.3.3.3 | CF001400.mRNA-p1 [CF001400_._mRNA-p1] | -
Aconitase (half-reaction A, Citrate hydro-lyase) | Citrate => Cis-Aconitate + H2O | cytosol | 4.2.1.3 | CF001694.mRNA-p1 [CF001694_._mRNA-p1] | -
Aconitase (half-reaction B, Isocitrate hydro-lyase) | Cis-Aconitate + H2O => Isocitrate | cytosol | 4.2.1.3 | CF001694.mRNA-p1 [CF001694_._mRNA-p1] | -
Isocitrate dehydrogenase (NADP) | Isocitrate + Nicotinamide adenine dinucleotide phosphate => 2-Oxoglutarate + CO2 + Nicotinamide adenine dinucleotide phosphate - reduced | cytosol | 1.1.1.42 | CF000904.mRNA-p1 [CF000904_._mRNA-p1] | -
2-Oxogluterate dehydrogenase | 2-Oxoglutarate + Coenzyme A + Nicotinamide adenine dinucleotide => CO2 + Nicotinamide adenine dinucleotide - reduced + Succinyl-CoA | cytosol | 1.8.1.4, 2.3.1.61, 1.2.1.52, 1.2.4.2 | (CF000250.mRNA-p1 [CF000250_._mRNA-p1] and CF000803.mRNA-p1 [CF000803_._mRNA-p1] and CF002999.mRNA-p1 [CF002999_._mRNA-p1]) or (CF000250.mRNA-p1 [CF000250_._mRNA-p1] and CF002999.mRNA-p1 [CF002999_._mRNA-p1]) or (CF000803.mRNA-p1 [CF000803_._mRNA-p1] and CF002999.mRNA-p1 [CF002999_._mRNA-p1]) or CF000250.mRNA-p1 [CF000250_._mRNA-p1] or CF002999.mRNA-p1 [CF002999_._mRNA-p1] | -
Aconitate hydratase | Citrate => Isocitrate | cytosol | 4.2.1.3 | CF001694.mRNA-p1 [CF001694_._mRNA-p1] | -

Genes: CF000126.mRNA-p1, CF001407.mRNA-p1, CF002660.mRNA-p1, CF001694.mRNA-p1, CF002999.mRNA-p1, CF001400.mRNA-p1, CF000250.mRNA-p1, CF000803.mRNA-p1, CF000904.mRNA-p1, CF002349.mRNA-p1